467094.0 (lanl/friendlyNets): Lysine biosynthesis
Organism: Ilumatobacter coccineus
7 reactions and 3 genes.
The model file names no subsystems; reactions are grouped by the subsystem or pathway that their identifiers have in BiGG, VMH, KEGG or MetaCyc, so a group may be only a fragment of its pathway.

reaction | equation | compartment | EC | gene rule | PMID
UDP-N-acetylmuramoyl-L-alanyl-D-glutamate:(L)-meso-2,6-diaminoheptanedioate gamma-ligase (ADP-forming) | meso-2,6-Diaminopimelate + UDP-N-acetylmuramoyl-L-alanyl-D-glutamate + ATP => UDP-N-acetylmuramoyl-L-alanyl-D-gamma-glutamyl-meso-2-6-diaminopimelate + ADP + Phosphate + H+ | cytosol | 6.3.2.13 | PIE32849.1 | -
UDP-N-acetylmuramoyl-L-alanyl-D-glutamyl-meso-2,6-diaminoheptanedioate:D-alanyl-D-alanine ligase(ADP-forming) | Ala-Ala + ATP + UDP-N-acetylmuramoyl-L-alanyl-D-gamma-glutamyl-meso-2-6-diaminopimelate => ADP + Phosphate + H+ + UDP-N-acetylmuramoyl-L-alanyl-D-glutamyl-6-carboxy-L-lysyl-D-alanyl- D-alanine | cytosol | 6.3.2.10, 6.3.2.15 | - | -
L-aspartate-4-semialdehyde hydro-lyase [adding pyruvate and cyclizing; (2S,4S)-4-hydroxy-2,3,4,5-tetrahydrodipicolinate-forming] | Pyruvate + L-Aspartate4-semialdehyde <=> (2S,4S)-4-Hydroxy-2,3,4,5-tetrahydrodipicolinate + H2O + H+ | cytosol | 4.3.3.7 | PIE31535.1 | -
2,3,4,5-tetrahydrodipicolinate:NADP+ 4-oxidoreductase | H2O + NADP + tetrahydrodipicolinate <=> NADPH + H+ + (2S,4S)-4-Hydroxy-2,3,4,5-tetrahydrodipicolinate | cytosol | - | PIE33774.1 | -
2,3,4,5-tetrahydrodipicolinate:NAD+ 4-oxidoreductase | H2O + NAD + tetrahydrodipicolinate <=> NADH + H+ + (2S,4S)-4-Hydroxy-2,3,4,5-tetrahydrodipicolinate | cytosol | 1.17.1.8 | PIE33774.1 | -
rxn03012 | L-2-Amino-6-oxopimelate => H2O + H+ + tetrahydrodipicolinate | cytosol | 3.5.99.- | - | -
2,3,4,5-Tetrahydrodipicolinate:NADP+ oxidoreductase | tetrahydrodipicolinate + NADP <=> NADPH + H+ + Dihydrodipicolinate | cytosol | 1.3.1.26 | PIE33774.1 | -

Genes: PIE32849.1, PIE33774.1, PIE31535.1